Path2Models BMID000000141211: Purine metabolism
Organism: Staphylococcus lugdunensis (strain HKU09-01)
95 reactions and 106 genes.
The model assigns no subsystems; reactions are grouped by the KEGG pathway of their KEGG reaction, so a group may be only a fragment of its pathway. Arrows are two-way because the pipeline did not curate directions.

1. ATP:pyruvate 2-O-phosphotransferase, EC 2.7.1.40
   pyruvate + ATP <=> H(+) + ADP + phosphoenolpyruvate  (intracellular)
   Genes: SLGD_01232 or SLGD_01438 or MetaCyc_GHG4_1229_MONOMER
   KEGG R00200

2. GTP:pyruvate 2-O-phosphotransferase, EC 2.7.1.40
   H(+) + pyruvate + GTP <=> H(+) + GDP(2-) + phosphoenolpyruvate  (intracellular)
   Genes: SLGD_01232 or SLGD_01438
   KEGG R00430

3. 2'-Deoxyguanosine 5'-diphosphate:oxidized-thioredoxin 2'-oxidoreductase, EC 1.17.4.1
   thioredoxin + GDP(2-) <=> thioredoxin disulfide + H2O + dGDP  (intracellular)
   Genes: SLGD_02100 or SLGD_02101
   KEGG R02019

4. ATP:dGMP phosphotransferase, EC 2.7.4.12, 2.7.4.8
   dGDP + ADP <=> ATP + dGMP(2-)  (intracellular)
   Genes: SLGD_01695
   KEGG R02090

5. ATP:deoxyguanosine 5'-phosphotransferase, EC 2.7.1.113, 2.7.1.74
   H(+) + dGMP(2-) + ADP <=> ATP + 2'-deoxyguanosine  (intracellular)
   Genes: SLGD_02326 or SLGD_02327 or MetaCyc_GHG4_2325_MONOMER or MetaCyc_GHG4_2326_MONOMER
   KEGG R01967

6. Deoxyguanosine:orthophosphate ribosyltransferase, EC 2.4.2.1, 2.4.2.4
   guanine + 2-deoxy-alpha-D-ribose 1-phosphate(2-) <=> 2'-deoxyguanosine + phosphate  (intracellular)
   Genes: SLGD_00877 or MetaCyc_GHG4_876_MONOMER
   KEGG R01969

7. 2'-Deoxyguanosine 5'-monophosphate phosphohydrolase, EC 3.1.3.2, 3.1.3.31, 3.1.3.5, 3.1.3.6, 3.6.1.11
   H2O + dGMP(2-) <=> 2'-deoxyguanosine + phosphate  (intracellular)
   Genes: SLGD_02327
   KEGG R01968

8. dGTP triphosphohydrolase, EC 3.1.5.1
   H2O + dGTP(3-) <=> H(+) + triphosphate(4-) + 2'-deoxyguanosine  (intracellular)
   Genes: MetaCyc_GHG4_2226_MONOMER
   KEGG R01856

9. 2'-Deoxyguanosine 5'-triphosphate diphosphohydrolase, EC 3.5.4.25, 3.6.1.-, 3.6.1.19, 3.6.1.23, 3.6.1.55, 3.6.1.56
   H2O + dGTP(3-) <=> H(+) + diphosphate(3-) + dGMP(2-)  (intracellular)
   Genes: SLGD_01731
   KEGG R01855

10. 5-phosphoribosylamine:diphosphate phospho-alpha-D-ribosyltransferase (glutamate-amidating), EC 2.4.2.14
   H2O + L-glutamine zwitterion + 5-phosphoribosyl diphosphate <=> diphosphate(3-) + 5-phosphonato-D-ribosylaminium(1-) + L-glutamate  (intracellular)
   Genes: SLGD_01804 or MetaCyc_GHG4_1801_MONOMER
   KEGG R01072

11. Xanthosine-5'-phosphate:L-glutamine amido-ligase (AMP-forming), EC 6.3.4.1, 6.3.5.2
   H2O + 5'-xanthylate(2-) + ATP + L-glutamine zwitterion <=> 2 H(+) + diphosphate(3-) + GMP(3-) + AMP + L-glutamate  (intracellular)
   Genes: SLGD_02471 or MetaCyc_GHG4_2467_MONOMER
   KEGG R01231

12. 5'-Phosphoribosylformylglycinamide:L-glutamine amido-ligase (ADP-forming), EC 6.3.5.3
   H2O + ATP + L-glutamine zwitterion + N(2)-formyl-N(1)-(5-phospho-D-ribosyl)glycinamide(2-) <=> H(+) + 2-(Formamido)-N1-(5-prime-phosphoribosyl)acetamidine + ADP + L-glutamate + phosphate  (intracellular)
   Genes: SLGD_01805 or SLGD_01806 or MetaCyc_GHG4_1802_MONOMER or MetaCyc_GHG4_1803_MONOMER or MetaCyc_GHG4_1804_MONOMER
   KEGG R04463

13. 2-(Formamido)-N1-(5-phosphoribosyl)acetamidine cyclo-ligase (ADP-forming), EC 6.3.3.1
   H(+) + ATP + 2-(Formamido)-N1-(5-prime-phosphoribosyl)acetamidine <=> H(+) + 5-amino-1-(5-phosphonato-D-ribosyl)imidazol-3-ium + ADP + phosphate  (intracellular)
   Genes: SLGD_01803 or MetaCyc_GHG4_1800_MONOMER
   KEGG R04208

14. 5-amino-1-(5-phospho-D-ribosyl)imidazole:carbon-dioxide ligase (ADP-forming), EC 6.3.4.18
   2 H(+) + 5-carboxylatoamino-1-(5-O-phosphonato-D-ribosyl)imidazole(3-) + ADP + phosphate <=> ATP + 5-amino-1-(5-phosphonato-D-ribosyl)imidazol-3-ium + bicarbonate  (intracellular)
   Genes: SLGD_01809 or MetaCyc_GHG4_1806_MONOMER
   KEGG R07404

15. 1-(5-phospho-D-ribosyl)-5-amino-4-imidazolecarboxylate carboxy-lyase, EC 4.1.1.21
   2 H(+) + 5-amino-1-(5-phosphonato-D-ribosyl)imidazole-4-carboxylate <=> CO(2) + 5-amino-1-(5-phosphonato-D-ribosyl)imidazol-3-ium  (intracellular)
   Genes: MetaCyc_GHG4_1806_MONOMER or MetaCyc_GHG4_1807_MONOMER
   KEGG R04209

16. Urea amidohydrolase, EC 3.5.1.5
   2 H(+) + urea + H2O <=> CO(2) + 2 NH4(+)  (intracellular)
   Genes: SLGD_00631 or SLGD_00632 or SLGD_00633 or MetaCyc_GHG4_631_MONOMER or MetaCyc_GHG4_632_MONOMER or MetaCyc_GHG4_633_MONOMER
   KEGG R00131

17. R04732, EC 4.1.1.-
   H(+) + CO(2) + 4-aminoimidazole <=> H(+) + 5-Amino-4-imidazole carboxylate  (intracellular)
   KEGG R04732

18. R04857, EC 3.5.3.-
   H(+) + H(+) + H2O + 4-ureido-5-imidazole carboxylate <=> CO(2) + NH4(+) + 5-Amino-4-imidazole carboxylate  (intracellular)
   KEGG R04857

19. inosine-5'-phosphate:NADP+ oxidoreductase (aminating), EC 1.6.6.8, 1.7.1.7
   2 H(+) + GMP(3-) + NADPH <=> IMP(2-) + NH4(+) + NADP(+)  (intracellular)
   Genes: SLGD_01561 or MetaCyc_GHG4_1558_MONOMER
   KEGG R01134

20. IMP:L-aspartate ligase (GDP-forming), EC 6.3.4.4
   H(+) + IMP(2-) + L-aspartate(1-) + GTP <=> 2 H(+) + GDP(2-) + N(6)-(1,2-dicarboxylatoethyl)-AMP(4-) + phosphate  (intracellular)
   Genes: SLGD_02562 or MetaCyc_GHG4_2558_MONOMER
   KEGG R01135

21. N6-(1,2-dicarboxyethyl)AMP AMP-lyase (fumarate-forming), EC 4.3.2.2
   AMP + fumarate(2-) <=> N(6)-(1,2-dicarboxylatoethyl)-AMP(4-)  (intracellular)
   Genes: SLGD_01018 or MetaCyc_GHG4_1016_MONOMER
   KEGG R01083

22. ATP:GMP phosphotransferase, EC 2.7.4.8
   H(+) + GMP(3-) + ATP <=> GDP(2-) + ADP  (intracellular)
   Genes: SLGD_01695 or MetaCyc_GHG4_1692_MONOMER
   KEGG R00332

23. polyribonucleotide:phosphate guanylyltransferase, EC 2.7.7.8
   A 3'-phosphopolynucleotide + phosphate <=> GDP(2-) + A 3'-phosphopolynucleotide  (intracellular)
   Genes: SLGD_01620
   KEGG R00439

24. polyribonucleotide:phosphate adenylyltransferase, EC 2.7.7.8
   A 3'-phosphopolynucleotide + phosphate <=> A 3'-phosphopolynucleotide + ADP  (intracellular)
   Genes: SLGD_01620
   KEGG R00437

25. ATP:polynucleotide adenylyltransferase, EC 2.7.7.19, 2.7.7.48, 2.7.7.6
   ATP + A 3'-phosphopolynucleotide <=> diphosphate(3-) + A 3'-phosphopolynucleotide  (intracellular)
   Genes: SLGD_00798 or SLGD_00896 or SLGD_01694 or SLGD_02346 or SLGD_02347
   KEGG R00435

26. GTP:RNA guanylyltransferase (DNA-directed), EC 2.7.7.48, 2.7.7.6
   A 3'-phosphopolynucleotide + GTP <=> diphosphate(3-) + A 3'-phosphopolynucleotide  (intracellular)
   Genes: SLGD_00798 or SLGD_00896 or SLGD_01694 or SLGD_02346 or SLGD_02347
   KEGG R00441

27. Deoxyadenosine 5'-triphosphate:DNA deoxynucleotidyltransferase (DNA-directed), EC 2.7.7.7
   diphosphate(3-) + DNA <=> dATP + DNA  (intracellular)
   Genes: SLGD_01034 or SLGD_01227 or SLGD_01238 or SLGD_01328 or SLGD_01630 or SLGD_02424 or SLGD_02437 or SLGD_02547
   KEGG R00375

28. 2'-Deoxyadenosine 5'-triphosphate:oxydized-thioredoxin 2'-oxidoreductase, EC 1.17.4.2
   thioredoxin + ATP <=> thioredoxin disulfide + H2O + dATP  (intracellular)
   Genes: SLGD_00365
   KEGG R02014

29. ATP:dADP phosphotransferase, EC 2.7.4.6
   ATP + dADP <=> dATP + ADP  (intracellular)
   Genes: SLGD_01438 or SLGD_01232 or MetaCyc_GHG4_1435_MONOMER
   KEGG R01137

30. dATP:pyruvate 2-O-phosphotransferase, EC 2.7.1.40
   pyruvate + dATP <=> H(+) + dADP + phosphoenolpyruvate  (intracellular)
   Genes: SLGD_01232 or SLGD_01438
   KEGG R01138

31. 2'-Deoxyadenosine 5'-diphosphate:oxidized-thioredoxin 2'-oxidoreductase, EC 1.17.4.1
   thioredoxin + ADP <=> thioredoxin disulfide + H2O + dADP  (intracellular)
   Genes: SLGD_02100 or SLGD_02101 or MetaCyc_GHG4_2099_MONOMER or MetaCyc_GHG4_2100_MONOMER
   KEGG R02017

32. ATP:dAMP phosphotransferase, EC 2.7.4.11, 2.7.4.3
   dADP + ADP <=> ATP + dAMP  (intracellular)
   Genes: SLGD_00793
   KEGG R01547

33. ATP:deoxyadenosine 5'-phosphotransferase, EC 2.7.1.74, 2.7.1.76
   H(+) + dAMP + ADP <=> ATP + 2'-deoxyadenosine  (intracellular)
   Genes: SLGD_02327
   KEGG R02089

34. Deoxyadenosine:orthophosphate ribosyltransferase, EC 2.4.2.1, 2.4.2.4
   adenine + 2-deoxy-alpha-D-ribose 1-phosphate(2-) <=> 2'-deoxyadenosine + phosphate  (intracellular)
   Genes: SLGD_00877
   KEGG R02557

35. 2'-Deoxyadenosine 5'-monophosphate phosphohydrolase, EC 3.1.3.5
   H2O + dAMP <=> 2'-deoxyadenosine + phosphate  (intracellular)
   Genes: SLGD_02327
   KEGG R02088

36. Deoxyadenosine aminohydrolase, EC 3.5.4.17, 3.5.4.4
   H(+) + H2O + 2'-deoxyadenosine <=> NH4(+) + 2'-deoxyinosine  (intracellular)
   KEGG R02556

37. Deoxyinosine:orthophosphate ribosyltransferase, EC 2.4.2.1, 2.4.2.4
   hypoxanthine + 2-deoxy-alpha-D-ribose 1-phosphate(2-) <=> phosphate + 2'-deoxyinosine  (intracellular)
   Genes: SLGD_00877 or MetaCyc_GHG4_876_MONOMER
   KEGG R02748

38. Xanthosine-5'-phosphate:ammonia ligase (AMP-forming), EC 6.3.4.1, 6.3.5.2
   2 H(+) + diphosphate(3-) + GMP(3-) + AMP <=> NH4(+) + 5'-xanthylate(2-) + ATP  (intracellular)
   Genes: SLGD_02471 or MetaCyc_GHG4_2467_MONOMER
   KEGG R01230

39. Guanine aminohydrolase, EC 3.5.4.3
   H(+) + H2O + guanine <=> NH4(+) + 9H-xanthine  (intracellular)
   KEGG R01676

40. Adenosine aminohydrolase, EC 3.5.4.4
   H(+) + H2O + adenosine <=> NH4(+) + inosine  (intracellular)
   KEGG R01560

41. inosine:phosphate alpha-D-ribosyltransferase, EC 2.4.2.1, 2.4.2.15, 2.4.2.44
   hypoxanthine + alpha-D-ribose 1-phosphate(2-) <=> inosine + phosphate  (intracellular)
   Genes: SLGD_00877 or MetaCyc_GHG4_876_MONOMER
   KEGG R01863

42. Inosine ribohydrolase, EC 3.2.2.1, 3.2.2.2, 3.2.2.8
   H2O + inosine <=> hypoxanthine + beta-D-ribose  (intracellular)
   Genes: SLGD_00742
   KEGG R01770

43. Adenosine ribohydrolase, EC 3.2.2.1, 3.2.2.7, 3.2.2.8
   H2O + adenosine <=> adenine + beta-D-ribose  (intracellular)
   Genes: SLGD_00742 or SLGD_00877
   KEGG R01245

44. Guanosine ribohydrolase, EC 3.2.2.1, 3.2.2.2, 3.2.2.8
   H2O + guanosine <=> guanine + beta-D-ribose  (intracellular)
   Genes: SLGD_00742
   KEGG R01677

45. Xanthosine ribohydrolase, EC 3.2.2.1
   H2O + xanthosine <=> 9H-xanthine + beta-D-ribose  (intracellular)
   Genes: SLGD_00742
   KEGG R02143

46. Xanthosine:orthophosphate ribosyltransferase, EC 2.4.2.-, 2.4.2.1
   9H-xanthine + alpha-D-ribose 1-phosphate(2-) <=> xanthosine + phosphate  (intracellular)
   Genes: SLGD_00877 or MetaCyc_GHG4_876_MONOMER
   KEGG R02297

47. Xanthosine 5'-phosphate phosphohydrolase, EC 3.1.3.5
   H2O + 5'-xanthylate(2-) <=> xanthosine + phosphate  (intracellular)
   Genes: MetaCyc_GHG4_1726_MONOMER or MetaCyc_GHG4_1946_MONOMER
   KEGG R02719

48. XMP:pyrophosphate phosphoribosyltransferase, EC 2.4.2.22, 2.4.2.8
   9H-xanthine + 5-phosphoribosyl diphosphate <=> diphosphate(3-) + 5'-xanthylate(2-)  (intracellular)
   Genes: SLGD_02398 or SLGD_02474 or MetaCyc_GHG4_2470_MONOMER
   KEGG R02142

49. AMP:diphosphate phospho-D-ribosyltransferase, EC 2.4.2.7, 2.4.2.8
   adenine + 5-phosphoribosyl diphosphate <=> diphosphate(3-) + AMP  (intracellular)
   Genes: SLGD_01286 or MetaCyc_GHG4_1283_MONOMER
   KEGG R00190

50. IMP:diphosphate phospho-D-ribosyltransferase, EC 2.4.2.8
   hypoxanthine + 5-phosphoribosyl diphosphate <=> diphosphate(3-) + IMP(2-)  (intracellular)
   Genes: SLGD_02398 or MetaCyc_GHG4_2470_MONOMER or MetaCyc_GHG4_2395_MONOMER
   KEGG R01132

51. IMP:NAD+ oxidoreductase, EC 1.1.1.205
   H(+) + NADH(2-) + 5'-xanthylate(2-) <=> IMP(2-) + H2O + NAD(+)  (intracellular)
   Genes: SLGD_02472 or MetaCyc_GHG4_2468_MONOMER
   KEGG R01130

52. Inosine 5'-triphosphate pyrophosphohydrolase, EC 3.6.1.-, 3.6.1.19, 3.6.1.8
   H2O + ITP(3-) <=> H(+) + diphosphate(3-) + IMP(2-)  (intracellular)
   Genes: SLGD_01731
   KEGG R00720

53. IMP 1,2-hydrolase (decyclizing), EC 2.1.2.3, 3.5.4.10
   IMP(2-) + H2O <=> 5-formamido-1-(5-phospho-D-ribosyl)imidazole-4-carboxamide(2-)  (intracellular)
   Genes: SLGD_01801 or MetaCyc_GHG4_1798_MONOMER
   KEGG R01127

54. 10-Formyltetrahydrofolate:5'-phosphoribosyl-5-amino-4-imidazolecarboxamide formyltransferase, EC 2.1.2.3
   10-formyltetrahydrofolate(2-) + 5-amino-1-(5-phospho-D-ribosyl)imidazole-4-carboxamide(2-) <=> 5-formamido-1-(5-phospho-D-ribosyl)imidazole-4-carboxamide(2-) + (6S)-5,6,7,8-tetrahydrofolate  (intracellular)
   Genes: SLGD_01801 or SLGD_01200 or SLGD_01802 or MetaCyc_GHG4_1798_MONOMER
   KEGG R04560

55. 5-formaminoimidazole-4-carboxamide-1-beta-D-ribofuranosyl 5'-monophosphate synthetase, EC 6.3.4.-
   ATP + 5-amino-1-(5-phospho-D-ribosyl)imidazole-4-carboxamide(2-) + formate <=> 5-formamido-1-(5-phospho-D-ribosyl)imidazole-4-carboxamide(2-) + ADP + phosphate  (intracellular)
   Genes: SLGD_01801
   KEGG R06975

56. 10-Formyltetrahydrofolate:5'-phosphoribosylglycinamide formyltransferase, EC 2.1.2.2
   H(+) + N(2)-formyl-N(1)-(5-phospho-D-ribosyl)glycinamide(2-) + (6S)-5,6,7,8-tetrahydrofolate <=> 10-formyltetrahydrofolate(2-) + N(1)-(5-phospho-D-ribosyl)glycinamide(1-)  (intracellular)
   Genes: SLGD_01802 or SLGD_01200 or SLGD_01801 or MetaCyc_GHG4_1799_MONOMER
   KEGG R04325

57. 5-Phospho-D-ribosylamine:glycine ligase (ADP-forming), EC 6.3.4.13
   H(+) + N(1)-(5-phospho-D-ribosyl)glycinamide(1-) + ADP + phosphate <=> glycine + ATP + 5-phosphonato-D-ribosylaminium(1-)  (intracellular)
   Genes: SLGD_01800 or MetaCyc_GHG4_1797_MONOMER
   KEGG R04144

58. 5-Formiminotetrahydrofolate:glycine N-formiminotransferase, EC 2.1.2.4
   glycine + 5-formimidoyltetrahydrofolate(2-) <=> N-formimidoylglycine zwitterion + (6S)-5,6,7,8-tetrahydrofolate  (intracellular)
   Genes: MetaCyc_GHG4_509_MONOMER
   KEGG R02729

59. 5'-Inosinate phosphoribohydrolase, EC 3.2.2.12
   hypoxanthine + D-ribose 5-phosphate <=> IMP(2-) + H2O  (intracellular)
   Genes: SLGD_02398
   KEGG R01128

60. Inosine 5'-monophosphate phosphohydrolase, EC 3.1.3.1, 3.1.3.31, 3.1.3.5
   inosine + phosphate <=> IMP(2-) + H2O  (intracellular)
   Genes: MetaCyc_GHG4_1726_MONOMER or MetaCyc_GHG4_1946_MONOMER
   KEGG R01126

61. GMP:diphosphate 5-phospho-alpha-D-ribosyltransferase, EC 2.4.2.22, 2.4.2.7, 2.4.2.8
   guanine + 5-phosphoribosyl diphosphate <=> diphosphate(3-) + GMP(3-)  (intracellular)
   Genes: SLGD_02398 or SLGD_02474 or SLGD_01286 or MetaCyc_GHG4_2470_MONOMER or MetaCyc_GHG4_2395_MONOMER
   KEGG R01229

62. GTP diphosphohydrolase (diphosphate-forming), EC 3.5.4.25, 3.6.1.19, 3.6.1.55, 3.6.1.8, 3.6.1.9
   H2O + GTP <=> H(+) + diphosphate(3-) + GMP(3-)  (intracellular)
   Genes: SLGD_01731
   KEGG R00426

63. P1,P4-bis(5'-guanosyl)-tetraphosphate guanylylhydrolase, EC 3.6.1.17
   2 H(+) + GMP(3-) + GTP <=> P(1),P(4)-bis(5'-guanosyl) tetraphosphate(4-) + H2O  (intracellular)
   Genes: MetaCyc_GHG4_1122_MONOMER
   KEGG R01232

64. Guanosine 5'-monophosphate phosphohydrolase, EC 3.1.3.1, 3.1.3.2, 3.1.3.25, 3.1.3.31, 3.1.3.5, 3.1.3.6, 3.6.1.11
   guanosine + phosphate <=> GMP(3-) + H2O  (intracellular)
   Genes: MetaCyc_GHG4_1726_MONOMER or MetaCyc_GHG4_1946_MONOMER
   KEGG R01227

65. Deoxyguanosine 5'-triphosphate:DNA deoxynucleotidyltransferase (DNA-directed), EC 2.7.7.7
   diphosphate(3-) + DNA <=> dGTP(3-) + DNA  (intracellular)
   Genes: SLGD_01034 or SLGD_01227 or SLGD_01238 or SLGD_01328 or SLGD_01630 or SLGD_02424 or SLGD_02437 or SLGD_02547
   KEGG R00376

66. ATP:dGDP phosphotransferase, EC 2.7.4.6
   H(+) + ATP + dGDP <=> dGTP(3-) + ADP  (intracellular)
   Genes: SLGD_01438 or SLGD_01232 or MetaCyc_GHG4_1435_MONOMER
   KEGG R01857

67. 2'-Deoxyguanosine 5'-triphosphate:oxydized-thioredoxin 2'-oxidoreductase, EC 1.17.4.2
   thioredoxin + GTP <=> thioredoxin disulfide + H2O + dGTP(3-)  (intracellular)
   Genes: SLGD_00365
   KEGG R02020

68. dGTP:pyruvate 2-O-phosphotransferase, EC 2.7.1.40
   pyruvate + dGTP(3-) <=> H(+) + dGDP + phosphoenolpyruvate  (intracellular)
   Genes: SLGD_01232 or SLGD_01438
   KEGG R01858

69. ATP:sulfate adenylyltransferase, EC 2.7.7.4
   H(+) + ATP + sulfate <=> diphosphate(3-) + adenosine 5'-phosphosulfate  (intracellular)
   Genes: SLGD_00361 or MetaCyc_GHG4_361_MONOMER
   KEGG R00529

70. ATP:adenylylsulfate 3'-phosphotransferase, EC 2.7.1.25
   H(+) + 3'-phosphoadenosine-5'-phosphosulfate + ADP <=> adenosine 5'-phosphosulfate + ATP  (intracellular)
   Genes: SLGD_00362 or MetaCyc_GHG4_362_MONOMER
   KEGG R00509

71. XTP pyrophosphohydrolase, EC 3.6.1.-, 3.6.1.19
   H(+) + diphosphate(3-) + 5'-xanthylate(2-) <=> XTP(3-) + H2O  (intracellular)
   Genes: SLGD_01731
   KEGG R02720

72. 2'-Deoxyinosine-5'-triphosphate pyrophosphohydrolase, EC 3.6.1.-, 3.6.1.19
   dITP + H2O <=> H(+) + diphosphate(3-) + dIMP  (intracellular)
   Genes: SLGD_01731
   KEGG R03531

73. 1-(5'-Phosphoribosyl)-5-amino-4-imidazolecarboxamide:pyrophosphate phosphoribosyltransferase, EC 2.4.2.7
   5-phosphoribosyl diphosphate + 5-amino-4-imidazolecarboxyamide <=> diphosphate(3-) + 5-amino-1-(5-phospho-D-ribosyl)imidazole-4-carboxamide(2-)  (intracellular)
   Genes: SLGD_01286
   KEGG R04378

74. 1-(5'-Phosphoribosyl)-5-amino-4-(N-succinocarboxamide)-imidazole AMP-lyase, EC 4.3.2.2
   (2S)-2-[5-amino-1-(5-O-phosphonato-beta-D-ribosyl)imidazole-4-carboxamido]succinate <=> 5-amino-1-(5-phospho-D-ribosyl)imidazole-4-carboxamide(2-) + fumarate(2-)  (intracellular)
   Genes: SLGD_01018 or MetaCyc_GHG4_1016_MONOMER
   KEGG R04559

75. guanosine-3',5'-bis(diphosphate) 3'-diphosphohydrolase, EC 3.1.7.2
   H(+) + guanosine 3',5'-bis(diphosphate) + H2O <=> diphosphate(3-) + GDP(2-)  (intracellular)
   Genes: MetaCyc_GHG4_1284_MONOMER
   KEGG R00336

76. ATP:GDP phosphotransferase, EC 2.7.4.6, 2.7.4.8
   H(+) + GTP + ADP <=> ATP + GDP(2-)  (intracellular)
   Genes: SLGD_01438 or SLGD_01232
   KEGG R00330

77. GTP phosphohydrolase, EC 3.6.1.15, 3.6.1.3, 3.6.1.5, 3.6.5.-, 3.6.5.1, 3.6.5.2, 3.6.5.3, 3.6.5.4, 3.6.5.5, 3.6.5.6, 3.6.5.n1
   H(+) + H2O + GTP <=> H(+) + GDP(2-) + phosphate  (intracellular)
   KEGG R00335

78. ATP diphosphate-lyase (cyclizing; 3',5'-cyclic-AMP-forming), EC 4.6.1.1
   ATP <=> diphosphate(3-) + 3',5'-cyclic AMP(1-)  (intracellular)
   Genes: MetaCyc_GHG4_1862_MONOMER
   KEGG R00089

79. R02141, EC 3.5.2.-
   H(+) + 4-ureido-5-imidazole carboxylate <=> 9H-xanthine + H2O  (intracellular)
   KEGG R02141

80. guanosine:phosphate alpha-D-ribosyltransferase, EC 2.4.2.1, 2.4.2.15
   guanine + alpha-D-ribose 1-phosphate(2-) <=> guanosine + phosphate  (intracellular)
   Genes: SLGD_00877 or MetaCyc_GHG4_876_MONOMER
   KEGG R02147

81. Adenosine:phosphate alpha-D-ribosyltransferase, EC 2.4.2.1, 2.4.2.28
   adenosine + phosphate <=> adenine + alpha-D-ribose 1-phosphate(2-)  (intracellular)
   Genes: SLGD_00877 or SLGD_00742 or MetaCyc_GHG4_876_MONOMER
   KEGG R01561

82. D-Ribose 1,5-phosphomutase, EC 5.4.2.2, 5.4.2.7
   alpha-D-ribose 1-phosphate(2-) <=> D-ribose 5-phosphate  (intracellular)
   Genes: SLGD_00880 or SLGD_00511 or MetaCyc_GHG4_879_MONOMER
   KEGG R01057

83. ATP:D-ribose-5-phosphate diphosphotransferase, EC 2.7.6.1
   H(+) + AMP + 5-phosphoribosyl diphosphate <=> ATP + D-ribose 5-phosphate  (intracellular)
   Genes: SLGD_02408 or MetaCyc_GHG4_2405_MONOMER
   KEGG R01049

84. ADP-ribose ribophosphohydrolase, EC 3.6.1.-, 3.6.1.13, 3.6.1.21, 3.6.1.53
   H2O + ADP-D-ribose <=> 2 H(+) + AMP + D-ribose 5-phosphate  (intracellular)
   Genes: SLGD_01413 or MetaCyc_GHG4_1410_MONOMER
   KEGG R01054

85. 1-(5-Phosphoribosyl)-5-amino-4-carboxyimidazole:L-aspartate ligase (ADP-forming), EC 6.3.2.6
   H(+) + (2S)-2-[5-amino-1-(5-O-phosphonato-beta-D-ribosyl)imidazole-4-carboxamido]succinate + ADP + phosphate <=> ATP + L-aspartate(1-) + 5-amino-1-(5-phosphonato-D-ribosyl)imidazole-4-carboxylate  (intracellular)
   Genes: SLGD_01808 or MetaCyc_GHG4_1805_MONOMER
   KEGG R04591

86. 5-carboxyamino-1-(5-phospho-D-ribosyl)imidazole carboxymutase, EC 5.4.99.18
   5-amino-1-(5-phosphonato-D-ribosyl)imidazole-4-carboxylate <=> 5-carboxylatoamino-1-(5-O-phosphonato-D-ribosyl)imidazole(3-)  (intracellular)
   Genes: SLGD_01810 or MetaCyc_GHG4_1807_MONOMER
   KEGG R07405

87. ATP:ADP phosphatransferase, EC 2.4.2.12, 2.7.4.6, 3.6.4.10
   ATP + ADP <=> ATP + ADP  (intracellular)
   Genes: SLGD_01438 or SLGD_01232
   KEGG R00124

88. ATP:AMP phosphotransferase, EC 2.7.4.3
   AMP + ATP <=> 2 ADP  (intracellular)
   Genes: SLGD_00793 or MetaCyc_GHG4_793_MONOMER
   KEGG R00127

89. ATP:IDP phosphotransferase, EC 2.7.4.6
   H(+) + ATP + IDP <=> ITP(3-) + ADP  (intracellular)
   Genes: SLGD_01438
   KEGG R00722

90. guanosine 3'-diphosphate 5'-triphosphate 5'-phosphohydrolase, EC 3.6.1.11, 3.6.1.40
   2 H(+) + guanosine 3',5'-bis(diphosphate) + phosphate <=> H(+) + guanosine 3'-diphosphate 5'-triphosphate + H2O  (intracellular)
   Genes: SLGD_00519 or MetaCyc_GHG4_519_MONOMER
   KEGG R03409

91. ATP:GTP 3'-diphosphotransferase, EC 2.7.6.5
   H(+) + AMP + guanosine 3'-diphosphate 5'-triphosphate <=> ATP + GTP  (intracellular)
   Genes: SLGD_01287 or SLGD_01863 or MetaCyc_GHG4_1864_MONOMER or MetaCyc_GHG4_1284_MONOMER or MetaCyc_GHG4_1860_MONOMER
   KEGG R00429

92. ATP:dIDP phosphotransferase, EC 2.7.4.6
   dIDP + ATP <=> dITP + ADP  (intracellular)
   Genes: SLGD_01438
   KEGG R03530

93. ATP:adenosine 5'-phosphotransferase, EC 2.7.1.20, 2.7.1.74
   H(+) + AMP + ADP <=> adenosine + ATP  (intracellular)
   Genes: SLGD_02327
   KEGG R00185

94. Adenosine 5'-monophosphate phosphohydrolase, EC 3.1.3.1, 3.1.3.2, 3.1.3.31, 3.1.3.5, 3.1.3.6, 3.6.1.11, 3.6.1.5, 3.6.1.9
   adenosine + phosphate <=> AMP + H2O  (intracellular)
   Genes: SLGD_02327 or MetaCyc_GHG4_1726_MONOMER or MetaCyc_GHG4_1946_MONOMER
   KEGG R00183

95. ATP phosphohydrolase, EC 3.6.3.6
   H2O + ATP <=> H(+) + ADP + phosphate  (intracellular)
   Genes: MetaCyc_GHG4_2393_MONOMER or MetaCyc_GHG4_968_MONOMER or MetaCyc_GHG4_1728_MONOMER
   KEGG R00086